Clostridium_butyricum_strain_KNU-L09_SEED_model (Waschina/gapseqEval): Thiamine metabolism
Organism: Clostridium butyricum
7 reactions and 7 genes.
The model file names no subsystems; reactions are grouped by the subsystem or pathway that their identifiers have in BiGG, VMH, KEGG or MetaCyc, so a group may be only a fragment of its pathway.

reaction | equation | compartment | EC | gene rule | PMID
ATP thiamine diphosphotransferase | ATP + Thiamin <=> AMP + TPP + H+ | cytosol_0 | 2.7.6.2 | fig|1492.48.peg.1433 | -
Thiamin hydrolase | H2O + Thiamin => H+ + Toxopyrimidine + 4-Methyl-5--2-hydroxyethyl-thiazole | cytosol_0 | 3.5.99.2 | fig|1492.48.peg.3918 | -
ATP:4-amino-5-hydroxymethyl-2-methylpyrimidine 5-phosphotransferase | ATP + Toxopyrimidine <=> ADP + H+ + 4-Amino-5-phosphomethyl-2-methylpyrimidine | cytosol_0 | 2.7.1.49 | fig|1492.48.peg.3010 | -
ATP:4-amino-2-methyl-5-phosphomethylpyrimidine phosphotransferase | ATP + H+ + 4-Amino-5-phosphomethyl-2-methylpyrimidine <=> ADP + 4-Amino-2-methyl-5-diphosphomethylpyrimidine | cytosol_0 | 2.7.4.7 | fig|1492.48.peg.3010 | -
2 methyl 4 amino 5 hydroxymethylpyrimidine diphosphate 4 methyl 5 2 phosphoethyl thiazole 2 methyl 4 aminopyridine 5 methenyltransferase | 4-Methyl-5--2-phosphoethyl-thiazole + 4-Amino-2-methyl-5-diphosphomethylpyrimidine <=> PPi + Thiamine phosphate | cytosol_0 | 2.5.1.3 | fig|1492.48.peg.3007 | -
ATP:4-methyl-5-(2-hydroxyethyl)-thiazole 2-phosphotransferase | ATP + 4-Methyl-5--2-hydroxyethyl-thiazole <=> ADP + H+ + 4-Methyl-5--2-phosphoethyl-thiazole | cytosol_0 | 2.7.1.50 | fig|1492.48.peg.3008 | -
1-Deoxy-D-xylulose-5-phosphate pyruvate-lyase (carboxylating) | Pyruvate + H+ + Glyceraldehyde3-phosphate => CO2 + 1-deoxy-D-xylulose5-phosphate | cytosol_0 | 2.2.1.7 | fig|1492.48.peg.2399 or fig|1492.48.peg.3226 | -